Glycolysis / Gluconeogenesis in Firmicutes bacterium CAG:83
Subsystem of 1262992.0 (lanl/friendlyNets), a genome-scale metabolic model of Firmicutes bacterium CAG:83. It holds 9 reactions and 11 genes.
The model file names no subsystems; reactions are grouped by the subsystem or pathway that their identifiers have in BiGG, VMH, KEGG or MetaCyc, so a group may be only a fragment of its pathway.

reaction | equation | compartment | EC | gene rule | PMID
ATP:oxaloacetate carboxy-lyase (transphosphorylating;phosphoenolpyruvate-forming) | Oxaloacetate + ATP → CO2 + Phosphoenolpyruvate + ADP | cytosol | 4.1.1.49 | CCX72733.1 | -
2-phospho-D-glycerate hydro-lyase (phosphoenolpyruvate-forming) | 2-Phospho-D-glycerate ⇌ H2O + Phosphoenolpyruvate | cytosol | 4.2.1.11 | CCX72618.1 | -
D-Glyceraldehyde-3-phosphate:NAD+ oxidoreductase(phosphorylating) | Glyceraldehyde3-phosphate + NAD + Phosphate ⇌ 1,3-Bisphospho-D-glycerate + NADH + H+ | cytosol | 1.2.1.12, 1.2.1.59 | CCX74496.1 or CCX73927.1 | -
ATP:3-phospho-D-glycerate 1-phosphotransferase | 3-Phosphoglycerate + ATP ⇌ ADP + 1,3-Bisphospho-D-glycerate | cytosol | 2.7.2.3 | CCX74329.1 | -
beta-D-Glucose 6-phosphate ketol-isomerase | beta-D-Glucose 6-phosphate ⇌ D-fructose-6-phosphate | cytosol | 5.3.1.9 | CCX72626.1 | -
(S)-Lactate:NAD+ oxidoreductase | NAD + L-Lactate ⇌ NADH + Pyruvate + H+ | cytosol | 1.1.1.27 | CCX73586.1 or CCX72455.1 | -
ATP:pyruvate 2-O-phosphotransferase | ATP + Pyruvate → ADP + Phosphoenolpyruvate + H+ | cytosol | 2.7.1.40 | CCX72795.1 | -
D-glyceraldehyde-3-phosphate aldose-ketose-isomerase | Glyceraldehyde3-phosphate ⇌ Glycerone-phosphate | cytosol | 5.3.1.1 | CCX74328.1 | -
2-Phospho-D-glycerate 2,3-phosphomutase | 2-Phospho-D-glycerate ⇌ 3-Phosphoglycerate | cytosol | 5.4.2.1, 5.4.2.11, 5.4.2.12 | CCX74327.1 | -